EMBL GEMs Bacteroides fluxus YIT 12057: genome-scale metabolic model of Bacteroides fluxus YIT 12057
Built automatically with CarveMe from the RefSeq genome (Machado et al. 2018, PMID 30192979).

The model has 1320 reactions, 974 metabolites and 576 genes. Metabolites by compartment: cytosol 690, periplasm 159, extracellular space 125.
The model file names no subsystems; reactions are grouped by the subsystem or pathway that their identifiers have in BiGG, VMH, KEGG or MetaCyc, so a group may be only a fragment of its pathway.

Subsystems (reactions, genes):
- Exchange and demand reactions: 122, 0
- Cell Envelope Biosynthesis: 109, 31
- Glycerophospholipid metabolism: 102, 8
- Transport, Inner Membrane: 99, 26
- Cofactor and Prosthetic Group Biosynthesis: 88, 77
- Nucleotide Salvage Pathway: 83, 35
- Alternate Carbon Metabolism: 79, 78
- Transport, Outer Membrane Porin: 60, 3
- Transport: 50, 42
- Transport, extracellular: 33, 16
- Murein Recycling: 29, 16
- Tyrosine, Tryptophan, and Phenylalanine Metabolism: 24, 26
- Purine and Pyrimidine Biosynthesis: 22, 24
- Arginine and proline metabolism: 19, 13
- Methionine Metabolism: 18, 11
- Glycolysis / Gluconeogenesis: 18, 30
- Inorganic Ion Transport and Metabolism: 17, 11
- Lipopolysaccharide Biosynthesis / Recycling: 17, 15
- Transport, Outer Membrane: 16, 8
- Valine, leucine, and isoleucine metabolism: 15, 11
- Membrane Lipid Metabolism: 14, 8
- Histidine metabolism: 14, 13
- Pentose phosphate pathway: 14, 13
- Threonine and Lysine Metabolism: 13, 11
- Murein Biosynthesis: 12, 6
- Folate Metabolism: 12, 10
- Reactions with no subsystem: 10, 7
- Cysteine Metabolism: 9, 16
- Alanine and Aspartate Metabolism: 9, 12
- Glycine and Serine Metabolism: 9, 10
- Citric Acid Cycle: 8, 8
- Oxidative Phosphorylation: 8, 10
- Pyruvate metabolism: 6, 8
- Glutamate metabolism: 6, 7
- NAD Metabolism: 6, 5
- 4 hydroxyphenylacetate catabolism: 5, 2
- Nitrogen metabolism: 5, 4
- TCA cycle: 5, 6
- Amino Acid Metabolism: 5, 4
- Methylglyoxal Metabolism: 5, 7
- Nucleotide Metabolism: 4, 4
- Fructose and mannose metabolism: 4, 4
- Central Metabolism: 4, 5
- Galactose metabolism: 4, 2
- Xylan Metabolism: 4, 3
- Vitamins and Cofactor Biosynthesis: 4, 2
- Anaplerotic Reactions: 4, 4
- Aromatic Acid Breakdown: 3, 1
- Fatty Acid Degradation: 3, 3
- Starch metabolism: 3, 2
- Starch and sucrose metabolism: 3, 5
- Butanoate metabolism: 3, 3
- Pyrimidine metabolism: 3, 3
- Fatty acid activation: 3, 3
- Fatty Acid Metabolism: 3, 0
- Putative Transporters: 3, 2
- Glycine, serine, alanine, and threonine metabolism: 3, 3
- Mannan Metabolism: 3, 1
- PHAs Metabolism: 2, 1
- Tyrosine metabolism: 2, 1
- Lipids: 2, 1
- Propanoate metabolism: 2, 2
- Nucleotides: 2, 3
- Coenzymes and prosthetic groups: 2, 1
- Purine metabolism: 2, 0
- Riboflavin metabolism: 2, 2
- Respiratory chain: 2, 3
- Glucan Metabolism: 2, 2
- Amino acids and related molecules: 2, 2
- Biomass and maintenance functions: 2, 3
- Gluconeogenesis: 2, 1
- Respiration: 2, 1
- Energy Metabolism: 2, 3
- Ubiquinone and other terpenoid-quinone biosynthesis: 1, 1
- IMP Biosynthesis: 1, 1
- Tryptophan metabolism: 1, 0
- Phenylalanine, tyrosine and tryptophan biosynthesis: 1, 2
- Alternate Carbon and Nitrogen source, Amines and Polyamines Metabolism: 1, 1
- Glycerolipid metabolism: 1, 1
- Lysine biosynthesis: 1, 1
- Pyrimidine catabolism: 1, 1
- Phosphate and sulfur: 1, 0
- Membrane bioenergetics: 1, 1
- Glycine, serine and threonine metabolism: 1, 0
- One carbon pool by folate: 1, 2
- Glycogen Metabolism: 1, 1
- Calvin cycle/Pentose phosphate pathway: 1, 1
- Laminarine Metabolism: 1, 2
- Terpenoid backbone biosynthesis: 1, 1
- Inositol phosphate metabolism: 1, 1
- Nicotinate and nicotinamide metabolism: 1, 1
- Nitrite metabolism: 1, 1
- Folate biosynthesis: 1, 1
- Carbohydrates and related molecules: 1, 0
- Nucleotides and nucleic acids: 1, 1
- Vitamin B6 metabolism: 1, 1
- Alternate Carbon source: 1, 0
- Secondary transporters: 1, 1
- Cofactor Metabolism: 1, 0
- Glycogen and sucrose metabolism: 1, 1
- Glyoxylate and dicarboxylate metabolism: 1, 0
- Oxidoreduction of electron transfer metabolites: 1, 0
- FUM transport: 1, 1
- Sulfur metabolism: 1, 0
- Lipopolysaccharide biosynthesis: 1, 1
- Cofactor and Prosthetic Group Metabolism: 1, 5
- Aminosugar metabolism: 1, 1

Biomass reaction Biomass reaction: 0.000215957 10-Formyltetrahydrofolate + 0.497466 L-Alanine + 0.000215957 S-Adenosyl-L-methionine + 0.286451 L-Arginine + 0.233442 L-Asparagine + 0.233442 L-Aspartate + 52.4155 ATP + 0.00504062 Calcium + 0.00504062 Chloride + 0.000557809 Coenzyme A + 9.68419e-05 Co2+ + 0.129292 CTP + 0.000686609 Cu2+ + 0.0886878 L-Cysteine + 0.0253397 DATP + 0.0261638 DCTP + 0.0261638 DGTP + 0.0253397 DTTP + 0.000215957 Flavin adenine dinucleotide oxidized + 0.00650293 Fe2+ + 0.00756142 Fe3+ + 0.254849 L-Glutamine + 0.254849 L-Glutamate + 0.59329 Glycine + 0.208303 GTP + 47.0666 H2O + 0.0917461 L-Histidine + 0.281354 L-Isoleucine + 0.189029 Potassium + 0.436303 L-Leucine + 0.332324 L-Lysine + 0.148832 L-Methionine + 0.00840103 Magnesium + 0.000215957 5,10-Methylenetetrahydrofolate + 0.000669178 Mn2+ + 9.68419e-05 Menaquinol 8 + 0.00177318 Nicotinamide adenine dinucleotide + 0.000432883 Nicotinamide adenine dinucleotide phosphate + 0.179414 L-Phenylalanine + 0.214074 L-Proline + 0.000215957 Pyridoxal 5'-phosphate + 0.000215957 Riboflavin + 0.208977 L-Serine + 0.004201 Sulfate + 0.000215957 5,6,7,8-Tetrahydrofolate + 0.000215957 Thiamine diphosphate + 0.245675 L-Threonine + 0.0550478 L-Tryptophan + 0.133541 L-Tyrosine + 0.0968419 Undecaprenyl-diphospho-N-acetylmuramoyl-(N-acetylglucosamine)-L-ala-D-glu-meso-2,6-diaminopimeloyl-D-ala-D-ala + 0.139553 UTP + 0.409798 L-Valine + 0.000330231 Zinc => 52.2462 ADP + 52.2462 H+ + 52.242 Phosphate + 0.749462 Diphosphate